A KEGG organism pathway
Organism: Alloalcanivorax xenomutans (Prokaryotes > Bacteria > other Gammaproteobacteria > Alloalcanivorax) (part 1 of 3)
The steps and any description are KEGG's general ones. This genome's genes are matched to them by orthology.

Reaction sequence 1
Step 1: Pyruvate <=> (S)-2-Acetolactate. (S)-2-Acetolactate + CO2 <=> 2 Pyruvate (R00226, EC 2.2.1.6). Catalysed by acetolactate synthase I/II/III large subunit: P40_15355, P40_17805; acetolactate synthase I/III small subunit: ilvH (P40_17800).
Step 2: (S)-2-Acetolactate <=> 3-Hydroxy-3-methyl-2-oxobutanoic acid (R05071, EC 1.1.1.86). Catalysed by ketol-acid reductoisomerase: P40_17770.
Step 3: 3-Hydroxy-3-methyl-2-oxobutanoic acid <=> (R)-2,3-Dihydroxy-3-methylbutanoate. (R)-2,3-Dihydroxy-3-methylbutanoate + NADP+ <=> 3-Hydroxy-3-methyl-2-oxobutanoic acid + NADPH + H+ (R04440, EC 1.1.1.86). Catalysed by ketol-acid reductoisomerase: P40_17770.
  Alternative to steps 2-3: (S)-2-Acetolactate => (R)-2,3-Dihydroxy-3-methylbutanoate. (R)-2,3-Dihydroxy-3-methylbutanoate + NADP+ <=> (S)-2-Acetolactate + NADPH + H+ (R04439, EC 1.1.1.86). Catalysed by ketol-acid reductoisomerase: P40_17770.
Step 4: (R)-2,3-Dihydroxy-3-methylbutanoate <=> 3-Methyl-2-oxobutanoic acid. (R)-2,3-Dihydroxy-3-methylbutanoate <=> 3-Methyl-2-oxobutanoic acid + H2O (R04441, EC 4.2.1.9). Catalysed by dihydroxy-acid dehydratase: P40_02350, P40_19405.
Step 5: 3-Methyl-2-oxobutanoic acid <=> L-Valine. L-Valine + 2-Oxoglutarate <=> 3-Methyl-2-oxobutanoic acid + L-Glutamate (R01214, EC 2.6.1.42). Catalysed by branched-chain amino acid aminotransferase: P40_02990.
Step 6: New starting compound: 2-Oxobutanoate <=> (S)-2-Aceto-2-hydroxybutanoate. Pyruvate + 2-Oxobutanoate <=> (S)-2-Aceto-2-hydroxybutanoate + CO2 (R08648, EC 2.2.1.6). Catalysed by acetolactate synthase I/II/III large subunit: P40_15355, P40_17805; acetolactate synthase I/III small subunit: ilvH.
Step 7: (S)-2-Aceto-2-hydroxybutanoate <=> (R)-3-Hydroxy-3-methyl-2-oxopentanoate (R05069, EC 1.1.1.86). Catalysed by ketol-acid reductoisomerase: P40_17770.
Step 8: (R)-3-Hydroxy-3-methyl-2-oxopentanoate <=> (R)-2,3-Dihydroxy-3-methylpentanoate. (R)-2,3-Dihydroxy-3-methylpentanoate + NADP+ <=> (R)-3-Hydroxy-3-methyl-2-oxopentanoate + NADPH + H+ (R05068, EC 1.1.1.86). Catalysed by ketol-acid reductoisomerase: P40_17770.
Step 9: (R)-2,3-Dihydroxy-3-methylpentanoate <=> (S)-3-Methyl-2-oxopentanoic acid. (R)-2,3-Dihydroxy-3-methylpentanoate <=> (S)-3-Methyl-2-oxopentanoic acid + H2O (R05070, EC 4.2.1.9). Catalysed by dihydroxy-acid dehydratase: P40_02350, P40_19405.
Step 10: (S)-3-Methyl-2-oxopentanoic acid <=> L-Isoleucine. L-Isoleucine + 2-Oxoglutarate <=> (S)-3-Methyl-2-oxopentanoic acid + L-Glutamate (R02199, EC 2.6.1.42). Catalysed by branched-chain amino acid aminotransferase: P40_02990.

Reaction sequence 2
Step 1: L-Glutamate <=> L-Glutamyl-tRNA(Glu). tRNA(Glu) + L-Glutamate + ATP <=> L-Glutamyl-tRNA(Glu) + Diphosphate + AMP (R05578, EC 6.1.1.17). Catalysed by glutamyl-tRNA synthetase: P40_11935.
Step 2: L-Glutamyl-tRNA(Glu) <=> (S)-4-Amino-5-oxopentanoate. L-Glutamyl-tRNA(Glu) + NADPH + H+ <=> (S)-4-Amino-5-oxopentanoate + tRNA(Glu) + NADP+ (R04109, EC 1.2.1.70). Catalysed by glutamyl-tRNA reductase: P40_17055.
Step 3: (S)-4-Amino-5-oxopentanoate <=> 5-Aminolevulinate. 5-Aminolevulinate <=> (S)-4-Amino-5-oxopentanoate (R02272, EC 5.4.3.8). Catalysed by glutamate-1-semialdehyde 2,1-aminomutase: P40_18455.
Step 4: 5-Aminolevulinate <=> Porphobilinogen. 2 5-Aminolevulinate <=> Porphobilinogen + 2 H2O (R00036, EC 4.2.1.24). Catalysed by porphobilinogen synthase: P40_19605.
Step 5: Porphobilinogen <=> Hydroxymethylbilane. 4 Porphobilinogen + H2O <=> Hydroxymethylbilane + 4 Ammonia (R00084, EC 2.5.1.61). Catalysed by hydroxymethylbilane synthase: P40_19455.
Step 6: Hydroxymethylbilane <=> Uroporphyrinogen III. Hydroxymethylbilane <=> Uroporphyrinogen III + H2O (R03165, EC 4.2.1.75). Catalysed by uroporphyrinogen-III synthase: P40_19450.
Step 7: Uroporphyrinogen III <=> Coproporphyrinogen III. Uroporphyrinogen III <=> Coproporphyrinogen III + 4 CO2 (R03197, EC 4.1.1.37). Catalysed by uroporphyrinogen decarboxylase: hemE (P40_19290).
Step 8: Coproporphyrinogen III <=> Protoporphyrinogen IX. Coproporphyrinogen III + Oxygen <=> Protoporphyrinogen IX + 2 CO2 + 2 H2O (R03220, EC 1.3.3.3). Catalysed by coproporphyrinogen III oxidase: P40_00670. Alternatively: Coproporphyrinogen III + 2 S-Adenosyl-L-methionine <=> Protoporphyrinogen IX + 2 CO2 + 2 L-Methionine + 2 5'-Deoxyadenosine (R06895, EC 1.3.98.3). Catalysed by oxygen-independent coproporphyrinogen III oxidase: P40_10990.
Step 9: Protoporphyrinogen IX => Protoporphyrin. Protoporphyrinogen IX + 3 Acceptor <=> Protoporphyrin + 3 Reduced acceptor (R12605, EC 1.3.99.-). Catalysed by protoporphyrinogen IX oxidase: P40_18440.
Step 10: Protoporphyrin <=> Heme. Protoporphyrin + Fe2+ <=> Heme + 2 H+ (R00310, EC 4.98.1.1). Catalysed by protoporphyrin/coproporphyrin ferrochelatase: hemH (P40_03415).

Reaction sequence 3
Step 1: GTP <=> 2,5-Diamino-6-(5-phospho-D-ribosylamino)pyrimidin-4(3H)-one. GTP + 4 H2O <=> Formate + 2,5-Diamino-6-(5-phospho-D-ribosylamino)pyrimidin-4(3H)-one + 2 Orthophosphate (R00425, EC 3.5.4.25). Catalysed by 3,4-dihydroxy 2-butanone 4-phosphate synthase / GTP cyclohydrolase II: P40_04055.
Step 2: 2,5-Diamino-6-(5-phospho-D-ribosylamino)pyrimidin-4(3H)-one <=> 5-Amino-6-(5'-phosphoribosylamino)uracil. 2,5-Diamino-6-(5-phospho-D-ribosylamino)pyrimidin-4(3H)-one + H2O <=> 5-Amino-6-(5'-phosphoribosylamino)uracil + Ammonia (R03459, EC 3.5.4.26). Catalysed by diaminohydroxyphosphoribosylaminopyrimidine deaminase / 5-amino-6-(5-phosphoribosylamino)uracil reductase: P40_03840.
Step 3: 5-Amino-6-(5'-phosphoribosylamino)uracil <=> 5-Amino-6-(5'-phospho-D-ribitylamino)uracil. 5-Amino-6-(5'-phospho-D-ribitylamino)uracil + NADP+ <=> 5-Amino-6-(5'-phosphoribosylamino)uracil + NADPH + H+ (R03458, EC 1.1.1.193). Catalysed by diaminohydroxyphosphoribosylaminopyrimidine deaminase / 5-amino-6-(5-phosphoribosylamino)uracil reductase: P40_03840.
Step 4: 5-Amino-6-(5'-phospho-D-ribitylamino)uracil <=> 5-Amino-6-(1-D-ribitylamino)uracil. 5-Amino-6-(5'-phospho-D-ribitylamino)uracil + H2O <=> 5-Amino-6-(1-D-ribitylamino)uracil + Orthophosphate (R07280, EC 3.1.3.104). Catalysed by FMN hydrolase / 5-amino-6-(5-phospho-D-ribitylamino)uracil phosphatase: P40_19580.
Step 5: New starting compound: D-Ribulose 5-phosphate <=> L-3,4-Dihydroxybutan-2-one 4-phosphate. D-Ribulose 5-phosphate <=> L-3,4-Dihydroxybutan-2-one 4-phosphate + Formate (R07281, EC 4.1.99.12). Catalysed by 3,4-dihydroxy 2-butanone 4-phosphate synthase / GTP cyclohydrolase II: P40_04055.
Step 6: 5-Amino-6-(1-D-ribitylamino)uracil + L-3,4-Dihydroxybutan-2-one 4-phosphate <=> 6,7-Dimethyl-8-(D-ribityl)lumazine. 5-Amino-6-(1-D-ribitylamino)uracil + L-3,4-Dihydroxybutan-2-one 4-phosphate <=> 6,7-Dimethyl-8-(D-ribityl)lumazine + 2 H2O + Orthophosphate (R04457, EC 2.5.1.78). Catalysed by 6,7-dimethyl-8-ribityllumazine synthase: P40_03540, ribH (P40_04060).
Step 7: 6,7-Dimethyl-8-(D-ribityl)lumazine <=> Riboflavin. 2 6,7-Dimethyl-8-(D-ribityl)lumazine <=> Riboflavin + 5-Amino-6-(1-D-ribitylamino)uracil (R00066, EC 2.5.1.9). Catalysed by riboflavin synthase: P40_04050.
Step 8: Riboflavin <=> FMN. ATP + Riboflavin <=> ADP + FMN (R00549, EC 2.7.1.26). Catalysed by riboflavin kinase / FMN adenylyltransferase: P40_17920.
Step 9: FMN <=> FAD. ATP + FMN <=> Diphosphate + FAD (R00161, EC 2.7.7.2). Catalysed by riboflavin kinase / FMN adenylyltransferase: P40_17920.

Reaction sequence 4 (genes listed for only part of it)
Step 1: 5-Phospho-alpha-D-ribose 1-diphosphate <=> 1-(5-Phospho-D-ribosyl)-ATP. 1-(5-Phospho-D-ribosyl)-ATP + Diphosphate <=> ATP + 5-Phospho-alpha-D-ribose 1-diphosphate (R01071, EC 2.4.2.17). Catalysed by ATP phosphoribosyltransferase: hisG (P40_16755); ATP phosphoribosyltransferase regulatory subunit: hisZ (P40_03660).
Step 2: 1-(5-Phospho-D-ribosyl)-ATP <=> Phosphoribosyl-AMP. 1-(5-Phospho-D-ribosyl)-ATP + H2O <=> Phosphoribosyl-AMP + Diphosphate (R04035, EC 3.6.1.31). Catalysed by phosphoribosyl-ATP pyrophosphohydrolase: P40_02940.
Step 3: Phosphoribosyl-AMP <=> 5-(5-Phospho-D-ribosylaminoformimino)-1-(5-phosphoribosyl)-imidazole-4-carboxamide. Phosphoribosyl-AMP + H2O <=> 5-(5-Phospho-D-ribosylaminoformimino)-1-(5-phosphoribosyl)-imidazole-4-carboxamide (R04037, EC 3.5.4.19). Catalysed by phosphoribosyl-AMP cyclohydrolase: P40_04240.
Step 4: 5-(5-Phospho-D-ribosylaminoformimino)-1-(5-phosphoribosyl)-imidazole-4-carboxamide <=> N-(5'-Phospho-D-1'-ribulosylformimino)-5-amino-1-(5''-phospho-D-ribosyl)-4-imidazolecarboxamide (R04640, EC 5.3.1.16). Catalysed by phosphoribosylformimino-5-aminoimidazole carboxamide ribotide isomerase: P40_02730.
Step 5: N-(5'-Phospho-D-1'-ribulosylformimino)-5-amino-1-(5''-phospho-D-ribosyl)-4-imidazolecarboxamide <=> D-erythro-1-(Imidazol-4-yl)glycerol 3-phosphate. N-(5'-Phospho-D-1'-ribulosylformimino)-5-amino-1-(5''-phospho-D-ribosyl)-4-imidazolecarboxamide + L-Glutamine <=> D-erythro-1-(Imidazol-4-yl)glycerol 3-phosphate + 1-(5'-Phosphoribosyl)-5-amino-4-imidazolecarboxamide + L-Glutamate (R04558, EC 4.3.2.10). Catalysed by imidazole glycerol-phosphate synthase subunit HisF: P40_02735; imidazole glycerol-phosphate synthase subunit HisH: hisH (P40_02725).
Step 6: D-erythro-1-(Imidazol-4-yl)glycerol 3-phosphate <=> 3-(Imidazol-4-yl)-2-oxopropyl phosphate. D-erythro-1-(Imidazol-4-yl)glycerol 3-phosphate <=> 3-(Imidazol-4-yl)-2-oxopropyl phosphate + H2O (R03457, EC 4.2.1.19). Catalysed by imidazoleglycerol-phosphate dehydratase: P40_02720.
Step 7: 3-(Imidazol-4-yl)-2-oxopropyl phosphate <=> L-Histidinol phosphate. L-Histidinol phosphate + 2-Oxoglutarate <=> 3-(Imidazol-4-yl)-2-oxopropyl phosphate + L-Glutamate (R03243, EC 2.6.1.9). Catalysed by histidinol-phosphate aminotransferase: P40_13820, P40_16745.
Step 8: L-Histidinol phosphate <=> L-Histidinol. Reaction R03013. No gene is listed for this step.
Step 9: L-Histidinol <=> L-Histidinal. L-Histidinol + NAD+ <=> L-Histidinal + NADH + H+ (R03012, EC 1.1.1.23). Catalysed by histidinol dehydrogenase: P40_16750.
Step 10: L-Histidinal <=> L-Histidine. L-Histidinal + H2O + NAD+ <=> L-Histidine + NADH + H+ (R01163, EC 1.1.1.23). Catalysed by histidinol dehydrogenase: P40_16750.

Reaction sequence 5
Step 1: Chorismate <=> 4-Hydroxybenzoate. 4-Hydroxybenzoate + Pyruvate <=> Chorismate (R01302, EC 4.1.3.40). Catalysed by chorismate lyase: P40_21185.
Step 2: 4-Hydroxybenzoate + all-trans-Polyprenyl diphosphate <=> 4-Hydroxy-3-polyprenylbenzoate. all-trans-Polyprenyl diphosphate + 4-Hydroxybenzoate <=> 4-Hydroxy-3-polyprenylbenzoate + Diphosphate (R05000, EC 2.5.1.39). Catalysed by 4-hydroxybenzoate polyprenyltransferase: ubiA (P40_21190).
Step 3: 4-Hydroxy-3-polyprenylbenzoate <=> 2-Polyprenylphenol. 2-Polyprenylphenol + CO2 <=> 4-Hydroxy-3-polyprenylbenzoate (R04985, EC 4.1.1.98). Catalysed by 4-hydroxy-3-polyprenylbenzoate decarboxylase: P40_19655; flavin prenyltransferase: P40_05010.
Step 4: 2-Polyprenylphenol <=> 2-Polyprenyl-6-hydroxyphenol. 2-Polyprenylphenol + NADPH + H+ + Oxygen <=> 2-Polyprenyl-6-hydroxyphenol + NADP+ + H2O (R08768, EC 1.14.13.240). Catalysed by 2-polyprenylphenol 6-hydroxylase: P40_01370.
Step 5: 2-Polyprenyl-6-hydroxyphenol <=> 2-Polyprenyl-6-methoxyphenol. 2-Polyprenyl-6-hydroxyphenol + S-Adenosyl-L-methionine <=> 2-Polyprenyl-6-methoxyphenol + S-Adenosyl-L-homocysteine (R08769, EC 2.1.1.222). Catalysed by 2-polyprenyl-6-hydroxyphenyl methylase / 3-demethylubiquinone-9 3-methyltransferase: P40_13845.
Step 6: 2-Polyprenyl-6-methoxyphenol <=> 2-Methoxy-6-all-trans-polyprenyl-1,4-benzoquinol. 2-Polyprenyl-6-methoxyphenol + Oxygen <=> 2-Methoxy-6-all-trans-polyprenyl-1,4-benzoquinol + H2O (R12658, EC 1.14.13.-). Catalysed by 2-octaprenyl-6-methoxyphenol hydroxylase: P40_01365.
Step 7: 2-Methoxy-6-all-trans-polyprenyl-1,4-benzoquinol <=> 5-Methoxy-2-methyl-3-(all-trans-polyprenyl)benzene-1,4-diol. S-Adenosyl-L-methionine + 2-Methoxy-6-all-trans-polyprenyl-1,4-benzoquinol <=> S-Adenosyl-L-homocysteine + 5-Methoxy-2-methyl-3-(all-trans-polyprenyl)benzene-1,4-diol (R09737, EC 2.1.1.201). Catalysed by demethylmenaquinone methyltransferase / 2-methoxy-6-polyprenyl-1,4-benzoquinol methylase: P40_02955.
Step 8: 5-Methoxy-2-methyl-3-(all-trans-polyprenyl)benzene-1,4-diol <=> 3-Demethylubiquinol. 5-Methoxy-2-methyl-3-(all-trans-polyprenyl)benzene-1,4-diol + Reduced acceptor + Oxygen <=> 3-Demethylubiquinol + Acceptor + H2O (R12067, EC 1.14.99.60). Catalysed by 3-demethoxyubiquinol 3-hydroxylase: P40_04795.
Step 9: 3-Demethylubiquinol <=> Ubiquinol. S-Adenosyl-L-methionine + 3-Demethylubiquinol <=> S-Adenosyl-L-homocysteine + Ubiquinol (R12657, EC 2.1.1.64). Catalysed by 2-polyprenyl-6-hydroxyphenyl methylase / 3-demethylubiquinone-9 3-methyltransferase: P40_13845.

Reaction sequence 6
Step 1: L-Glutamyl-tRNA(Glu) <=> (S)-4-Amino-5-oxopentanoate. Reaction R04109 (P40_17055), as in step 2 of reaction sequence 2.
Step 2: (S)-4-Amino-5-oxopentanoate <=> 5-Aminolevulinate. Reaction R02272 (P40_18455), as in step 3 of reaction sequence 2.
Step 3: 5-Aminolevulinate <=> Porphobilinogen. Reaction R00036 (P40_19605), as in step 4 of reaction sequence 2.
Step 4: Porphobilinogen <=> Hydroxymethylbilane. Reaction R00084 (P40_19455), as in step 5 of reaction sequence 2.
Step 5: Hydroxymethylbilane <=> Uroporphyrinogen III. Reaction R03165 (P40_19450), as in step 6 of reaction sequence 2.
Step 6: Uroporphyrinogen III <=> Precorrin 2. 2 S-Adenosyl-L-methionine + Uroporphyrinogen III <=> 2 S-Adenosyl-L-homocysteine + Precorrin 2 (R03194, EC 2.1.1.107). Catalysed by uroporphyrin-III C-methyltransferase / precorrin-2 dehydrogenase / sirohydrochlorin ferrochelatase: P40_09500; uroporphyrin-III C-methyltransferase: P40_19445.
Step 7: Precorrin 2 <=> Sirohydrochlorin. Precorrin 2 + NAD+ <=> Sirohydrochlorin + NADH + H+ (R03947, EC 1.3.1.76). Catalysed by uroporphyrin-III C-methyltransferase / precorrin-2 dehydrogenase / sirohydrochlorin ferrochelatase: P40_09500.
Step 8: Sirohydrochlorin <=> Siroheme. Siroheme + 2 H+ <=> Fe2+ + Sirohydrochlorin (R02864, EC 4.99.1.4). Catalysed by uroporphyrin-III C-methyltransferase / precorrin-2 dehydrogenase / sirohydrochlorin ferrochelatase: P40_09500.

Reaction sequence 7
Step 1: Chorismate <=> 4-Hydroxybenzoate. Reaction R01302 (P40_21185), as in step 1 of reaction sequence 5.
Step 2: 4-Hydroxybenzoate + all-trans-Polyprenyl diphosphate <=> 4-Hydroxy-3-polyprenylbenzoate. Reaction R05000 (ubiA), as in step 2 of reaction sequence 5.
Step 3: 4-Hydroxy-3-polyprenylbenzoate <=> 2-Polyprenylphenol. Reaction R04985 (P40_19655, P40_05010), as in step 3 of reaction sequence 5.
Step 4: 2-Polyprenylphenol <=> 2-Polyprenyl-6-hydroxyphenol. 2-Polyprenylphenol + Prephenate + Acceptor <=> 2-Polyprenyl-6-hydroxyphenol + Phenylpyruvate + CO2 + Reduced acceptor (R13439, EC 1.97.1.15). Catalysed by 2-(all-trans-polyprenyl)phenol 6-hydroxylase (prephenate) UbiU: P40_14210; 2-(all-trans-polyprenyl)phenol 6-hydroxylase (prephenate) UbiV: P40_14215.
Step 5: 2-Polyprenyl-6-hydroxyphenol <=> 2-Polyprenyl-6-methoxyphenol. Reaction R08769 (P40_13845), as in step 5 of reaction sequence 5.
Step 6: 2-Polyprenyl-6-methoxyphenol <=> 2-Methoxy-6-all-trans-polyprenyl-1,4-benzoquinol. 2-Polyprenyl-6-methoxyphenol + Prephenate + Acceptor <=> 2-Methoxy-6-all-trans-polyprenyl-1,4-benzoquinol + Phenylpyruvate + CO2 + Reduced acceptor (R13440, EC 1.97.1.15). Catalysed by 2-(all-trans-polyprenyl)phenol 6-hydroxylase (prephenate) UbiU: P40_14210; 2-(all-trans-polyprenyl)phenol 6-hydroxylase (prephenate) UbiV: P40_14215.
Step 7: 2-Methoxy-6-all-trans-polyprenyl-1,4-benzoquinol <=> 5-Methoxy-2-methyl-3-(all-trans-polyprenyl)benzene-1,4-diol. Reaction R09737 (P40_02955), as in step 7 of reaction sequence 5.
Step 8: 5-Methoxy-2-methyl-3-(all-trans-polyprenyl)benzene-1,4-diol <=> 3-Demethylubiquinol. 5-Methoxy-2-methyl-3-(all-trans-polyprenyl)benzene-1,4-diol + Prephenate + Acceptor <=> 3-Demethylubiquinol + Phenylpyruvate + CO2 + Reduced acceptor (R13441, EC 1.97.1.15). Catalysed by 2-(all-trans-polyprenyl)phenol 6-hydroxylase (prephenate) UbiU: P40_14210; 2-(all-trans-polyprenyl)phenol 6-hydroxylase (prephenate) UbiV: P40_14215.
Step 9: 3-Demethylubiquinol <=> Ubiquinol. Reaction R12657 (P40_13845), as in step 9 of reaction sequence 5.

Reaction sequence 8
Step 1: Phosphoenolpyruvate + D-Erythrose 4-phosphate <=> 2-Dehydro-3-deoxy-D-arabino-heptonate 7-phosphate. Phosphoenolpyruvate + D-Erythrose 4-phosphate + H2O <=> 2-Dehydro-3-deoxy-D-arabino-heptonate 7-phosphate + Orthophosphate (R01826, EC 2.5.1.54). Catalysed by 3-deoxy-7-phosphoheptulonate synthase: P40_13100, P40_14315.
Step 2: 2-Dehydro-3-deoxy-D-arabino-heptonate 7-phosphate <=> 3-Dehydroquinate. 2-Dehydro-3-deoxy-D-arabino-heptonate 7-phosphate <=> 3-Dehydroquinate + Orthophosphate (R03083, EC 4.2.3.4). Catalysed by 3-dehydroquinate synthase: P40_19310.
Step 3: 3-Dehydroquinate <=> 3-Dehydroshikimate. 3-Dehydroquinate <=> 3-Dehydroshikimate + H2O (R03084, EC 4.2.1.10). Catalysed by 3-dehydroquinate dehydratase II: P40_04865.
Step 4: 3-Dehydroshikimate <=> Shikimate. Shikimate + NADP+ <=> 3-Dehydroshikimate + NADPH + H+ (R02413, EC 1.1.1.25). Catalysed by shikimate dehydrogenase: aroE (P40_00675).
Step 5: Shikimate <=> Shikimate 3-phosphate. ATP + Shikimate <=> ADP + Shikimate 3-phosphate (R02412, EC 2.7.1.71). Catalysed by shikimate kinase: aroK (P40_19315).
Step 6: Shikimate 3-phosphate <=> 5-O-(1-Carboxyvinyl)-3-phosphoshikimate. Phosphoenolpyruvate + Shikimate 3-phosphate <=> Orthophosphate + 5-O-(1-Carboxyvinyl)-3-phosphoshikimate (R03460, EC 2.5.1.19). Catalysed by cyclohexadieny/prephenate dehydrogenase / 3-phosphoshikimate 1-carboxyvinyltransferase: P40_13815.
Step 7: 5-O-(1-Carboxyvinyl)-3-phosphoshikimate <=> Chorismate. 5-O-(1-Carboxyvinyl)-3-phosphoshikimate <=> Chorismate + Orthophosphate (R01714, EC 4.2.3.5). Catalysed by chorismate synthase: P40_12830.

Reaction sequence 9
Step 1: Chorismate <=> Anthranilate. Chorismate + Ammonia <=> Anthranilate + Pyruvate + H2O (R00985, EC 4.1.3.27). Catalysed by anthranilate synthase component I: P40_04760; anthranilate synthase component II: P40_04765. Alternatively: Chorismate + L-Glutamine <=> Anthranilate + Pyruvate + L-Glutamate (R00986, EC 4.1.3.27). Catalysed by anthranilate synthase component I: P40_04760; anthranilate synthase component II: P40_04765.
Step 2: Anthranilate <=> N-(5-Phospho-D-ribosyl)anthranilate. N-(5-Phospho-D-ribosyl)anthranilate + Diphosphate <=> Anthranilate + 5-Phospho-alpha-D-ribose 1-diphosphate (R01073, EC 2.4.2.18). Catalysed by anthranilate phosphoribosyltransferase: trpD (P40_04770).
Step 3: N-(5-Phospho-D-ribosyl)anthranilate <=> 1-(2-Carboxyphenylamino)-1-deoxy-D-ribulose 5-phosphate (R03509, EC 5.3.1.24). Catalysed by phosphoribosylanthranilate isomerase: P40_12785.
Step 4: 1-(2-Carboxyphenylamino)-1-deoxy-D-ribulose 5-phosphate <=> Indoleglycerol phosphate. 1-(2-Carboxyphenylamino)-1-deoxy-D-ribulose 5-phosphate <=> Indoleglycerol phosphate + CO2 + H2O (R03508, EC 4.1.1.48). Catalysed by indole-3-glycerol phosphate synthase: trpC (P40_04775).
Step 5: Indoleglycerol phosphate <=> L-Tryptophan. L-Serine + Indoleglycerol phosphate <=> L-Tryptophan + D-Glyceraldehyde 3-phosphate + H2O (R02722, EC 4.2.1.20). Catalysed by tryptophan synthase alpha chain: P40_12775; tryptophan synthase beta chain: P40_12780; tryptophan synthase beta chain: P40_09385.

Reaction sequence 10
Step 1: Acetyl-CoA + Oxaloacetate <=> Citrate. Citrate + CoA <=> Acetyl-CoA + H2O + Oxaloacetate (R00351, EC 2.3.3.1, 2.3.3.5). Catalysed by citrate synthase: P40_07960, gltA (P40_12995); 2-methylcitrate synthase: P40_11340.
Step 2: Citrate <=> cis-Aconitate. Citrate <=> cis-Aconitate + H2O (R01325, EC 4.2.1.3). Catalysed by aconitate hydratase: P40_15475; aconitate hydratase 2 / 2-methylisocitrate dehydratase: P40_11540.
Step 3: cis-Aconitate <=> Isocitrate. Isocitrate <=> cis-Aconitate + H2O (R01900, EC 4.2.1.3). Catalysed by aconitate hydratase: P40_15475; aconitate hydratase 2 / 2-methylisocitrate dehydratase: P40_11540.
Step 4: Isocitrate <=> Glyoxylate. Isocitrate <=> Succinate + Glyoxylate (R00479, EC 4.1.3.1). Catalysed by isocitrate/methylisocitrate lyase: P40_15870.
Step 5: Acetyl-CoA + Glyoxylate <=> (S)-Malate. (S)-Malate + CoA <=> Acetyl-CoA + H2O + Glyoxylate (R00472, EC 2.3.3.9). Catalysed by malate synthase: P40_09340.
Step 6: (S)-Malate <=> Oxaloacetate. (S)-Malate + NAD+ <=> Oxaloacetate + NADH + H+ (R00342, EC 1.1.1.37). Catalysed by malate dehydrogenase: P40_11820.

Reaction sequence 11
Step 1: L-Aspartate <=> 4-Phospho-L-aspartate. ATP + L-Aspartate <=> ADP + 4-Phospho-L-aspartate (R00480, EC 2.7.2.4). Catalysed by aspartate kinase: P40_14360.
Step 2: 4-Phospho-L-aspartate <=> L-Aspartate 4-semialdehyde. L-Aspartate 4-semialdehyde + Orthophosphate + NADP+ <=> 4-Phospho-L-aspartate + NADPH + H+ (R02291, EC 1.2.1.11). Catalysed by aspartate-semialdehyde dehydrogenase: P40_12800, P40_12805.
Step 3: L-Aspartate 4-semialdehyde <=> L-Homoserine. L-Homoserine + NAD+ <=> L-Aspartate 4-semialdehyde + NADH + H+ (R01773, EC 1.1.1.3). Catalysed by homoserine dehydrogenase: P40_06610. Alternatively: L-Homoserine + NADP+ <=> L-Aspartate 4-semialdehyde + NADPH + H+ (R01775, EC 1.1.1.3). Catalysed by homoserine dehydrogenase: P40_06610.
Step 4: L-Homoserine <=> O-Phospho-L-homoserine. ATP + L-Homoserine <=> ADP + O-Phospho-L-homoserine (R01771, EC 2.7.1.39). Catalysed by phosphoserine / homoserine phosphotransferase: thrH (P40_10775); homoserine kinase type II: P40_21095.
Step 5: O-Phospho-L-homoserine <=> L-Threonine. O-Phospho-L-homoserine + H2O <=> L-Threonine + Orthophosphate (R01466, EC 4.2.3.1). Catalysed by threonine synthase: P40_06615.

Reaction sequence 12
Step 1: L-Valine <=> 3-Methyl-2-oxobutanoic acid. Reaction R01214 (P40_02990), as in step 5 of reaction sequence 1.
Step 2: 3-Methyl-2-oxobutanoic acid <=> 2-Dehydropantoate. 5,10-Methylenetetrahydrofolate + 3-Methyl-2-oxobutanoic acid + H2O <=> Tetrahydrofolate + 2-Dehydropantoate (R01226, EC 2.1.2.11). Catalysed by 3-methyl-2-oxobutanoate hydroxymethyltransferase: P40_12940, panB (P40_18545).
Step 3: 2-Dehydropantoate <=> (R)-Pantoate. (R)-Pantoate + NADP+ <=> 2-Dehydropantoate + NADPH + H+ (R02472, EC 1.1.1.169). Catalysed by 2-dehydropantoate 2-reductase: P40_07850, P40_16275.
Step 4: New starting compound: L-Aspartate <=> beta-Alanine. L-Aspartate <=> beta-Alanine + CO2 (R00489, EC 4.1.1.11). Catalysed by aspartate 1-decarboxylase: P40_18555.
Step 5: (R)-Pantoate + beta-Alanine <=> Pantothenate. ATP + (R)-Pantoate + beta-Alanine <=> AMP + Diphosphate + Pantothenate (R02473, EC 6.3.2.1). Catalysed by pantoate--beta-alanine ligase: P40_18550.

Reaction sequence 13
Step 1: 3-Methyl-2-oxobutanoic acid + Acetyl-CoA <=> alpha-Isopropylmalate. alpha-Isopropylmalate + CoA <=> Acetyl-CoA + 3-Methyl-2-oxobutanoic acid + H2O (R01213, EC 2.3.3.13). Catalysed by 2-isopropylmalate synthase: P40_12220, P40_16190, P40_19140.
Step 2: alpha-Isopropylmalate <=> (2R,3S)-3-Isopropylmalate. alpha-Isopropylmalate <=> 2-Isopropylmaleate + H2O (R03968, EC 4.2.1.33). Catalysed by 3-isopropylmalate/(R)-2-methylmalate dehydratase large subunit: P40_12820; 3-isopropylmalate/(R)-2-methylmalate dehydratase small subunit: P40_12815. Then: (2R,3S)-3-Isopropylmalate <=> 2-Isopropylmaleate + H2O (R04001, EC 4.2.1.33). Catalysed by 3-isopropylmalate/(R)-2-methylmalate dehydratase large subunit: P40_12820; 3-isopropylmalate/(R)-2-methylmalate dehydratase small subunit: P40_12815.
Step 3: (2R,3S)-3-Isopropylmalate => 4-Methyl-2-oxopentanoate. (2R,3S)-3-Isopropylmalate + NAD+ <=> (2S)-2-Isopropyl-3-oxosuccinate + NADH + H+ (R04426, EC 1.1.1.85). Catalysed by 3-isopropylmalate dehydrogenase: P40_12810. Then: 4-Methyl-2-oxopentanoate + CO2 <=> (2S)-2-Isopropyl-3-oxosuccinate (R01652). Non-enzymatic.

Reaction sequence 14
Step 1: D-Glyceraldehyde 3-phosphate + Pyruvate <=> 1-Deoxy-D-xylulose 5-phosphate. Pyruvate + D-Glyceraldehyde 3-phosphate <=> 1-Deoxy-D-xylulose 5-phosphate + CO2 (R05636, EC 2.2.1.7). Catalysed by 1-deoxy-D-xylulose-5-phosphate synthase: P40_04080.
Step 2: 1-Deoxy-D-xylulose 5-phosphate <=> 2-C-Methyl-D-erythritol 4-phosphate. 2-C-Methyl-D-erythritol 4-phosphate + NADP+ <=> 1-Deoxy-D-xylulose 5-phosphate + NADPH + H+ (R05688, EC 1.1.1.267). Catalysed by 1-deoxy-D-xylulose-5-phosphate reductoisomerase: P40_09185.

This pathway is Biosynthesis of secondary metabolites - Alloalcanivorax xenomutans.
KEGG pathway axe01110
Class: Pathway map
